Organism: Rattus norvegicus
Category: Metabolic
Propagated by homology from PW025678

## Description
A triglyceride (TG, triacylglycerol, TAG, or triacylglyceride) is an ester derived from glycerol and three fatty acids. Triglycerides are the main constituents of body fat in humans and other animals, as well as vegetable fat. They are also present in the blood to enable the bidirectional transference of adipose fat and blood glucose from the liver, and are a major component of human skin oils. (Wikipedia) De novo biosynthesis of triglycerides is also known as the phosphatidic acid pathway, and it is mainly associated with the liver and adipose tissue. All membrane-localized enzymes are coloured dark green in the image. First, dihydroxyacetone phosphate (or glycerone phosphate) from glycolysis is used by the cytosolic enzyme glycerol-3-phosphate dehydrogenase [NAD(+)] to synthesize sn-glycerol 3-phosphate. Second, the mitochondrial outer membrane enzyme glycerol-3-phosphate acyltransferase esterifies an acyl-group to the sn-1 position of sn-glycerol 3-phosphate to form 1-acyl-sn-glycerol 3-phosphate (lysophosphatidic acid or LPA). The next three steps are localized to the endoplasmic reticulum membrane. The enzyme 1-acyl-sn-glycerol-3-phosphate acyltransferase converts LPA into phosphatidic acid (1,2-diacyl-sn-glycerol 3-phosphate) by esterifying an acyl-group to the sn-2 position of the glycerol backbone. Next, magnesium-dependent phosphatidate phosphatase catalyzes the conversion of phosphatidic acid into diacylglycerol. Last, the enzyme diacylglycerol O-acyltransferase synthesizes triacylglycerol from diacylglycerol and a fatty acyl-CoA.

## Proteins
Glycerol-3-phosphate dehydrogenase [NAD(+)], cytoplasmic (Gpd1, Q5I0F4)

## Metabolites
Arachidonyl-CoA; Coenzyme A; DG(20:4(5Z,8Z,11Z,14Z)/16:1(9Z)/0:0); Dihydroxyacetone phosphate; Eicosatetraenoyl-CoA; Glycerol 3-phosphate; Hydrogen Ion; LysoPA(20:4(5Z,8Z,11Z,14Z)/0:0); NAD; NADH; PA(20:4(5Z,8Z,11Z,14Z)/16:1(9Z)); Palmitoleyl-CoA; Phosphate; TG(20:4(5Z,8Z,11Z,14Z)/16:1(9Z)/20:4(8Z,11Z,14Z,17Z)); Water

## Reactions among these elements
1. Dihydroxyacetone phosphate + NADH => Glycerol 3-phosphate + NAD; catalyst: Glycerol-3-phosphate dehydrogenase [NAD(+)], cytoplasmic
2. Arachidonyl-CoA + Glycerol 3-phosphate => Coenzyme A + LysoPA(20:4(5Z,8Z,11Z,14Z)/0:0); catalyst: Glycerol-3-phosphate acyltransferase (Gpat2)
3. LysoPA(20:4(5Z,8Z,11Z,14Z)/0:0) + Palmitoleyl-CoA => Coenzyme A + PA(20:4(5Z,8Z,11Z,14Z)/16:1(9Z)); catalyst: 1-Acyl-sn-glycerol-3-phosphate acyltransferase
4. PA(20:4(5Z,8Z,11Z,14Z)/16:1(9Z)) + Water => DG(20:4(5Z,8Z,11Z,14Z)/16:1(9Z)/0:0) + Phosphate; catalyst: Phosphatidate phosphatase
5. DG(20:4(5Z,8Z,11Z,14Z)/16:1(9Z)/0:0) + Eicosatetraenoyl-CoA => TG(20:4(5Z,8Z,11Z,14Z)/16:1(9Z)/20:4(8Z,11Z,14Z,17Z)) + Coenzyme A; catalyst: Diacylglycerol O-acyltransferase

Pathway: De Novo Triacylglycerol Biosynthesis TG(20:4(5Z,8Z,11Z,14Z)/16:1(9Z)/20:4(8Z,11Z,14Z,17Z)) (PW175059)